2702.473 (emmamglass/bacterialvaginosis_interactions), a genome-scale metabolic model of Gardnerella vaginalis: subsystems with one or two reactions
The model file names no subsystems; reactions are grouped by the subsystem or pathway that their identifiers have in BiGG, VMH, KEGG or MetaCyc, so a group may be only a fragment of its pathway.
Gene identifiers with a prefix, such as sff:FOB90_08355, appear to be sequence matches in KEGG and can belong to other species.

1. Acetyl-CoA:aralkylamine N-acetyltransferase, EC 2.3.1.87
   Acetyl-CoA + Serotonin → N-Acetylserotonin + CoA + H+  (cytosol)
   Genes: sff:FOB90_08355
2. Indole Acetamide Hydrolase, EC 3.5.1.4
   Indole-3-acetamide + H2O → Indoleacetate + NH3  (cytosol)
   Genes: lagg:B0E33_10030
Subsystem: Tryptophan metabolism

1. 1-deoxy-1-imino-D-erythrose 4-phosphate synthase, EC 2.2.1.1
   ribose-5-phosphate + Aminofructose 6-phosphate ⇌ Iminoerythrose 4-phosphate + Sedoheptulose7-phosphate  (cytosol)
   Genes: apv:Apar_0129 or gva:HMPREF0424_0902
Subsystem: Biosynthesis of ansamycins

1. O3-Acetyl-L-serine acetate-lyase (adding hydrogen sulfide), EC 2.5.1.47
   Selenide + O-Acetyl-L-serine ⇌ Selenocysteine + Acetate  (cytosol)
   Genes: pfla:Pflav_073950 or gvg:HMPREF0421_21031
Subsystem: superpathway of seleno-compound metabolism

1. GALU, EC 2.7.7.9
   UTP + Glucose-1-phosphate ⇌ UDP-glucose + PPi  (cytosol)
   Genes: gva:HMPREF0424_0790
2. 2-Dehydro-3-Deoxy-D-Pentonate Glycolaldehyde-Lyase (Pyruvate-Forming), EC 4.1.2.28
   2-Dehydro-3-deoxy-D-xylonate ⇌ Pyruvate + Glycolaldehyde  (cytosol)
   Genes: est:DN752_12410
Subsystem: Pentose and glucuronate interconversions

1. 1D-myo-Inositol 1-phosphate phosphohydrolase, EC 3.1.3.25
   Inositol 1-phosphate + H2O → L-Inositol + Phosphate  (cytosol)
   Genes: gva:HMPREF0424_0896
2. 1D-myo-Inositol 4-phosphate phosphohydrolase, EC 3.1.3.25
   Inositol 4-phosphate + H2O → Phosphate + L-Inositol  (cytosol)
   Genes: gva:HMPREF0424_0896
Subsystem: Inositol phosphate metabolism

1. rxn04673, EC 2.5.1.-
   1-4-Dihydroxy-2-naphthoate + Phytyl diphosphate → Demethylphylloquinone + CO2 + PPi + 2 H+  (cytosol)
   Genes: gva:HMPREF0424_0615
2. Tyrosine Transaminase, EC 2.6.1.1, 2.6.1.5, 2.6.1.57
   L-Tyrosine + 2-Oxoglutarate ⇌ p-hydroxyphenylpyruvate + L-Glutamate  (cytosol)
   Genes: gva:HMPREF0424_0235 or gva:HMPREF0424_1220
Subsystem: Ubiquinone and other terpenoid-quinone biosynthesis

1. ATP:molybdopterin adenylyltransferase, EC 2.7.7.75
   Molybdopterin + ATP ⇌ 5'-O-{[({[(5aR,8R,9aR)-2-amino-4-oxo-6-sulfanyl-7-sulfido-3,5,5a,8,9a,10-hexahydro-4H-pyrano[3,2-g]pteridin-8-yl]methoxy}phosphinato)oxy]phosphinato}adenosine + PPi  (cytosol)
   Genes: bbay:A4V04_07180
2. Adenylyl-Molybdopterin:Molybdate Molybdate Transferase (Amp-Forming), EC 2.10.1.1
   Molybdate + 5'-O-{[({[(5aR,8R,9aR)-2-amino-4-oxo-6-sulfanyl-7-sulfido-3,5,5a,8,9a,10-hexahydro-4H-pyrano[3,2-g]pteridin-8-yl]methoxy}phosphinato)oxy]phosphinato}adenosine + H+ ⇌ Mo-molybdopterin + H2O + AMP  (cytosol)
   Genes: aai:AARI_04680 or iva:Isova_2221
Subsystem: molybdenum cofactor biosynthesis

1. ALAR, EC 5.1.1.1
   L-Alanine ⇌ D-Alanine  (cytosol)
   Genes: gva:HMPREF0424_1052 or ain:Acin_1813 or coa:DR71_1499 or rrs:RoseRS_2559
2. ALAALAr, EC 6.3.2.4
   ATP + 2 D-Alanine → ADP + Phosphate + H+ + Ala-Ala  (cytosol)
   Genes: gva:HMPREF0424_1233
Subsystem: D-Alanine metabolism

1. 4-Carboxymethylbut-3-en-4-olide enol-lactonohydrolase, EC 3.1.1.24
   3-oxoadipate-enol-lactone + H2O ⇌ 3-Oxoadipate + H+  (cytosol)
   Genes: gau:GAU_3020
Subsystem: Benzoate degradation

1. ATP:carbamate phosphotransferase, EC 2.7.2.2
   Carbamate + ATP ⇌ ADP + Carbamoylphosphate  (cytosol)
   Genes: haxi:HAALTHF_04080n or gva:HMPREF0424_0917 or gvg:HMPREF0421_20758 or gva:HMPREF0424_0918
Subsystem: Nitrogen metabolism

1. rxn07486, EC 2.7.1.69
   L-Ascorbate + Protein N-pros-phosphohistidine ⇌ L-Ascorbate 6-phosphate + Protein histidine  (cytosol)
   Genes: gva:HMPREF0424_1264 or gva:HMPREF0424_0633 or gva:HMPREF0424_1267 or gva:HMPREF0424_1266
Subsystem: Ascorbate and aldarate metabolism

1. Cytosol Aminopeptidase, EC 3.4.11.1, 3.4.11.2, 3.4.11.23
   R-S-Cysteinylglycine + H2O ⇌ R-S-Alanine + Glycine  (cytosol)
   Genes: gva:HMPREF0424_1149
2. L-cysteinylglycine dipeptidase, EC 3.4.11.1, 3.4.11.2, 3.4.11.23
   Cys-Gly + H2O ⇌ Glycine + L-Cysteine  (cytosol)
   Genes: gva:HMPREF0424_1149
Subsystem: Glutathione metabolism

1. Carbonic acid hydro-lyase, EC 4.2.1.1
   H+ + H2CO3 ⇌ H2O + CO2  (cytosol)
   Genes: gvh:HMPREF9231_0030
Subsystem: cyanate degradation

1. 4-isopropenyl-7-methyloxepan-2-one lactonohydrolase, EC 3.1.1.83
   (4S,7R)-4-Isopropenyl-7-methyl-2-oxo-oxepanone + H2O → (3S)-6-Hydroxy-3-isopropenyl-heptanoate + H+  (cytosol)
   Genes: lmoi:VV02_08280
Subsystem: Limonene and pinene degradation

1. epsilon-Caprolactone lactonohydrolase, EC 3.1.1.-, 3.1.1.17
   2-Oxepanone + H2O → 6-Hydroxyhexanoate + H+  (cytosol)
   Genes: lmoi:VV02_08280
Subsystem: Caprolactam degradation

1. Glu-Trna(Gln):L-Glutamine Amido-Ligase(Adp-Forming), EC 6.3.5.7
   Glu-tRNA(Gln) + H2O + ATP + L-Glutamine ⇌ Gln-tRNA(Gln) + ADP + Phosphate + L-Glutamate + H+  (cytosol)
   Genes: gvg:HMPREF0421_20064 or gvg:HMPREF0421_20063 or gvg:HMPREF0421_20065 or nac:AQV86_03005
2. Asp-tRNA(Asn):L-glutamine amido-ligase (ADP-forming), EC 6.3.5.6
   Asn-tRNA(Asn) + ADP + Phosphate + L-Glutamate + 2 H+ ⇌ Asp-tRNA(Asn) + H2O + ATP + L-Glutamine  (cytosol)
   Genes: gvg:HMPREF0421_20064 or gvg:HMPREF0421_20063 or gvg:HMPREF0421_20065 or nac:AQV86_03005
Subsystem: Aminoacyl-tRNA biosynthesis

1. 4-Hydroxybutanoate:NAD+ oxidoreductase, EC 1.1.1.61, 1.2.1.16
   4-Oxobutanoate + NADH + H+ ⇌ 4-Hydroxybutanoate + NAD  (cytosol)
   Genes: gva:HMPREF0424_0561
2. butanal dehydrogenase, EC 1.2.1.10, 1.2.1.57, 1.2.1.87
   Butanal + NAD + CoA ⇌ NADH + H+ + Butyryl-CoA  (cytosol)
   Genes: gva:HMPREF0424_0254
Subsystem: Butanoate metabolism

1. (R)-Prunasin beta-D-glucohydrolase, EC 3.2.1.118
   H2O + (R)-Prunasin ⇌ Mandelonitrile + ALPHA-D-GLUCOSE  (cytosol)
   Genes: noa:BKM31_32915
2. amygdalin beta-glucosidase, EC 3.2.1.117
   (R)-Prunasin + ALPHA-D-GLUCOSE ⇌ (R)-Amygdalin + H2O  (cytosol)
   Genes: noa:BKM31_32915
Subsystem: Cyanoamino acid metabolism

1. Beta-D-Glucosyl-2-Coumarinate Glucohydrolase, EC 3.2.1.21
   beta-D-Glucosyl-2-coumarinate + H2O ⇌ 2-Coumarinate + beta-D-Glucose  (cytosol)
   Genes: noa:BKM31_32915
Subsystem: Phenylpropanoid biosynthesis

1. 5-Amino-2-oxopentanoate:2-oxoglutarate aminotransferase, EC 2.6.1.9
   imidazole acetol-phosphate + L-Glutamate ⇌ L-histidinol-phosphate + 2-Oxoglutarate  (cytosol)
   Genes: gva:HMPREF0424_0235
Subsystem: Histidine metabolism

1. Acetyl-Coa C-Acyltransferase, Putative / 3-Ketoacyl-Coa Thiolase, Putative, EC 2.3.1.9
   2 Acetyl-CoA ⇌ Acetoacetyl-CoA + CoA  (cytosol)
   Genes: gva:HMPREF0424_0362
2. primary_alcohol:NAD+ oxidoreductase, EC 1.1.1.1, 1.1.1.71
   1-Alcohol + NAD ⇌ NADH + H+ + RCHO  (cytosol)
   Genes: gva:HMPREF0424_0254
Subsystem: Fatty Acid Degradation

1. Acetyl-Coa C-Acyltransferase, Putative / 3-Ketoacyl-Coa Thiolase, Putative, EC 2.3.1.16, 2.3.1.9
   Butyryl-CoA + Acetyl-CoA ⇌ 3-Oxohexanoyl-CoA + CoA  (cytosol)
   Genes: gva:HMPREF0424_0362
Subsystem: Fatty acid elongation

1. alkanesulfonate, reduced-FMN:oxygen oxidoreductase, EC 1.14.14.5
   Alkanesulfonate + FMNH2 + O2 ⇌ RCHO + H2O + FMN + Sulfite  (cytosol)
   Genes: pam:PANA_1376
Subsystem: Sulfur metabolism

1. Udp-N-Acetyl-D-Glucosamine:Undecaprenyl-Phosphate N-Acetyl-D-Glucosamine Phosphotransferase, EC 2.7.8.33
   UDP-N-acetylglucosamine + Undecaprenylphosphate ⇌ Undecaprenyl diphospho N-acetyl-glucosamine + UMP  (cytosol)
   Genes: gva:HMPREF0424_1083
Subsystem: enterobacterial common antigen biosynthesis

1. FMN reductase, EC 1.5.1.-, 1.5.1.29, 1.5.1.38
   NADPH + FMN + H+ ⇌ NADP + FMNH2  (cytosol)
   Genes: gvg:HMPREF0421_20229
Subsystem: Butirosin and neomycin biosynthesis

1. 3-Ketolactose Hydrolase, EC 3.2.1.23
   3-Ketolactose + H2O ⇌ 3-Keto-beta-D-galactose + beta-D-Glucose  (cytosol)
   Genes: bbf:BBB_0459 or bbp:BBPR_0482
Subsystem: lactose degradation II

1. Biotin:CoA ligase (AMP-forming), EC 6.2.1.11, 6.3.4.10, 6.3.4.11
   BIOT + ATP → Biotinyl-5-AMP + PPi  (cytosol)
   Genes: gva:HMPREF0424_1201 or wci:WS105_0555
2. Biotinyl-5'-AMP:apo-[carboxylase] ligase (AMP-forming), EC 6.3.4.10, 6.3.4.11, 6.3.4.15
   Apo-[carboxylase] + Biotinyl-5-AMP ⇌ AMP + 2 H+ + Holo-[carboxylase]  (cytosol)
   Genes: gva:HMPREF0424_1201 or wci:WS105_0555
Subsystem: Biotin metabolism

1. Acrylamidase, EC 3.5.1.4
   Acrylamide + H2O → Acrylate + NH3  (cytosol)
   Genes: lagg:B0E33_10030
Subsystem: Styrene degradation

1. GDPmannose:dolichyl-phosphate O-beta-D-mannosyltransferase, EC 2.4.1.83
   Dolichyl phosphate + H+ + GDP-mannose ⇌ Dolichyl phosphate D-mannose + GDP  (cytosol)
   Genes: nsr:NS506_07821
Subsystem: N-Glycan biosynthesis

1. Estrone 3-sulfate sulfohydrolase, EC 3.1.6.1, 3.1.6.2
   Estrone 3-sulfate + H2O → Estrone + Sulfate + H+  (cytosol)
   Genes: vir:X953_15095
Subsystem: Steroid hormone biosynthesis

1. rxn07573, EC 1.1.1.-
   3-Oxostearoyl-CoA + NADPH + H+ ⇌ 3-Hydroxystearoyl-CoA + NADP  (cytosol)
   Genes: dwd:DSCW_59060
Subsystem: Biosynthesis of unsaturated fatty acids

1. cis-3-Chloro-2-propene-1-ol:NAD+ oxidoreductase, EC 1.1.1.1
   cis-3-Chloro-2-propene-1-ol + NAD ⇌ cis-3-Chloroallyl aldehyde + NADH + H+  (cytosol)
   Genes: gva:HMPREF0424_0254
2. rxn04782, EC 4.1.1.-
   3-Oxopropanoate + H+ ⇌ CO2 + Acetaldehyde  (cytosol)
Subsystem: Chloroalkane and chloroalkene degradation

1. Alcohol:Nad+ Oxidoreductase, EC 1.1.1.1
   (2-Naphthyl)methanol + NAD ⇌ 2-Naphthaldehyde + NADH + H+  (cytosol)
   Genes: gva:HMPREF0424_0254
2. 1-Hydroxymethylnaphthalene:Nad+ Oxidoreductase, EC 1.1.1.1
   1-Naphthalenemethanol + NAD ⇌ 1-Naphthaldehyde + NADH + H+  (cytosol)
   Genes: gva:HMPREF0424_0254
Subsystem: Naphthalene degradation

1. Phosphoenolpyruvate:glycerone phosphotransferase, EC 2.7.1.121
   Glycerone + Phosphoenolpyruvate → Pyruvate + Glycerone-phosphate  (cytosol)
   Genes: aey:CDG81_05300
Subsystem: glycerol degradation V

1. Hydroxymethylglutaryl Coa Synthase, Mitochondrial, EC 2.3.3.10, 4.1.3.5
   H2O + Acetyl-CoA + Acetoacetyl-CoA → CoA + H+ + HMG-CoA  (cytosol)
   Genes: gva:HMPREF0424_0359
Subsystem: Synthesis and degradation of ketone bodies

1. Chloroacetic acid halidohydrolase, EC 3.8.1.2, 3.8.1.3
   Chloroacetic acid + H2O ⇌ Cl- + H+ + Glycolate  (cytosol)
   Genes: gva:HMPREF0424_0848
Subsystem: Chlorocyclohexane and chlorobenzene degradation

1. rxn11510, EC 2.7.1.-, 2.7.1.218
   fructoselysine + ATP ⇌ Fructoselysine 6-phosphate + ADP + H+  (cytosol)
2. R08125, EC 3.5.-.-
   Fructoselysine 6-phosphate + H2O ⇌ L-Lysine + beta-D-Glucose 6-phosphate  (cytosol)
Subsystem: fructoselysine and psicoselysine degradation

1. squalene synthase, EC 2.5.1.21
   NADH-P-OR-NOP + 2 Farnesyldiphosphate ⇌ Supraene + NAD(P)+ + 2 PPi + H+  (cytosol)
Subsystem: superpathway of ergosterol biosynthesis I

1. rxn42091_c
   L-2,4-Diaminobutyrate + 2 N5-formyl-N5-hydroxy-L-ornithine + 11 ATP + L-Glutamate + L-Lysine + L-Arginine + 2 L-Serine + L-Tyrosine + 2 L-Threonine ⇌ ferribactin + H2O + 11 PPi + 11 AMP + 22 H+  (cytosol)
2. RXN-11126
   2 N5-formyl-N5-hydroxy-L-ornithine + L-Glutamate + L-Lysine + L-Arginine + 2 L-Serine + L-Tyrosine + 2 L-Threonine + L-2,4-Diaminobutyrate ⇌ ferribactin + 12 H2O  (cytosol)
Subsystem: pyoverdine I biosynthesis

1. rxn46555_c
   Cellotetraose + 3 H2O ⇌ 4 D-Glucose  (cytosol)
Subsystem: cellulose degradation I (cellulosome)

1. 4,4'-Diapophytoene:Fad Oxidoreductase, EC 1.3.8.o
   4,4'-Diaponeurosporene + 3 FADH2 → Dehydrosqualene + 3 FAD  (cytosol)
2. 4,4'-Diapophytoene:Fad Oxidoreductase, EC 1.3.8.2
   Dehydrosqualene → 4,4'-Diaponeurosporene + 6 H+  (cytosol)
Subsystem: Carotenoid biosynthesis

1. Udp-N-Acetyl-D-Mannosamine:N-Acetyl-Beta-D-Glucosaminyldiphosphoundecaprenol Beta-1,4-N-Acetylmannosaminyltransferase, EC 2.4.1.187
   UDP-N-acetyl-D-mannosamine + Undecaprenyl diphospho N-acetyl-glucosamine ⇌ N-Acetyl-beta-D-mannosaminyl-1,4-N-acetyl-D- glucosaminyldiphosphoundecaprenol + UDP  (cytosol)
Subsystem: poly(ribitol phosphate) wall teichoic acid biosynthesis I (B. subtilis)

1. rxn42436_c, EC 2.6.1.77
   Hypotaurine + Pyruvate ⇌ 2-sulfinoacetaldehyde + L-Alanine  (cytosol)
2. rxn44232_c
   H2O + 2-sulfinoacetaldehyde ⇌ Acetaldehyde + Sulfite  (cytosol)
Subsystem: hypotaurine degradation

1. rxn41427_c, EC 2.8.1.m
   3 H+ + H2S + L-Aspartate4-semialdehyde + 2 Reduced-ferredoxins ⇌ H2O + Homocysteine + 2 Oxidized-ferredoxins  (cytosol)
Subsystem: L-methionine biosynthesis IV (archaea)

1. 3-Aminopropanoate:2-oxoglutarate aminotransferase, EC 2.6.1.19, 2.6.1.55
   beta-Alanine + 2-Oxoglutarate ⇌ L-Glutamate + 3-Oxopropanoate  (cytosol)
Subsystem: beta-Alanine metabolism

1. Acyl-Coa:Sn-Glycerol-3-Phosphate 1-O-Acyltransferase, EC 2.3.1.15
   strcoa + Glycerol-3-phosphate ⇌ 1-octadecanoyl-sn-glycerol 3-phosphate + CoA  (cytosol)
Subsystem: superpathway of phospholipid biosynthesis I (bacteria)

1. Trans-Rxn0-239.Cp
   Nitrate [extracellular] + Nitrite [extracellular] ⇌ Nitrite [cytosol] + Nitrate [cytosol]
Subsystem: nitrate reduction I (denitrification)

1. L-Citrulline N5-carbamoyldihydrolase, EC 3.5.1.20
   H2O + 2 H+ + Citrulline ⇌ CO2 + NH3 + Ornithine  (cytosol)
Subsystem: L-proline biosynthesis II (from arginine)

1. rxn46480_c, EC 2.1.2.11
   H2O + 3-Methyl-2-oxobutanoate + 5,10-Methylenetetrahydromethanopterin ⇌ 2-Dehydropantoate + H4MPT  (cytosol)
Subsystem: phosphopantothenate biosynthesis III (archaebacteria)

1. Anthranilate Hydroxylase, EC 1.14.12.1
   O2 + 3 H+ + Anthranilate + NADH-P-OR-NOP ⇌ CO2 + NH3 + Catechol + NAD(P)+  (cytosol)
Subsystem: indole-3-acetate degradation

1. rxn46348_c, EC 1.3.1.101
   (2S)-2,3-bis{[(3R,7R,11R)-3,7,11,15-tetramethylhexadecyl]oxy}propyl phosphate + 8 NAD(P)+ ⇌ 2,3-Bis-O-(geranylgeranyl)glycerol 1-phosphate + 8 H+ + 8 NADH-P-OR-NOP  (cytosol)
2. rxn45744_c
   16 Oxidized-ferredoxins + (2S)-2,3-bis{[(3R,7R,11R)-3,7,11,15-tetramethylhexadecyl]oxy}propyl phosphate ⇌ 16 H+ + 2,3-Bis-O-(geranylgeranyl)glycerol 1-phosphate + 16 Reduced-ferredoxins  (cytosol)
Subsystem: archaetidylserine and archaetidylethanolamine biosynthesis

1. SULFITE-REDUCTASE-FERREDOXIN-RXN, EC 1.8.7.1
   3 H2O + H2S + 6 Oxidized-ferredoxins ⇌ 6 H+ + Sulfite + 6 Reduced-ferredoxins  (cytosol)
Subsystem: assimilatory sulfate reduction II

1. rxn46323_c, EC 1.19.6.1
   16 H2O + 16 ATP + N2 + 4 Reduced-flavodoxins ⇌ 16 ADP + 16 Phosphate + 2 NH3 + 6 H+ + H2 + 4 Oxidized-flavodoxins  (cytosol)
Subsystem: nitrogen fixation II (flavodoxin)

1. RXN-9458.ce
   2 Fe2+ [extracellular] ⇌ 2 Fe2+ [cytosol]
Subsystem: iron reduction and absorption

1. bifurcating [FeFe] hydrogenase, EC 1.12.1.4
   NAD + 2 H2 + 2 Oxidized-ferredoxins ⇌ NADH + 3 H+ + 2 Reduced-ferredoxins  (cytosol)
Subsystem: hydrogen production I

1. R09996
   2 NO ⇌ O2 + N2  (cytosol)
Subsystem: nitrite-dependent anaerobic methane oxidation